Path2Models BMID000000140587: Phosphonate and phosphinate metabolism
Organism: Staphylococcus haemolyticus (strain JCSC1435)
1 reaction and 1 gene.
The model assigns no subsystems; reactions are grouped by the KEGG pathway of their KEGG reaction, so a group may be only a fragment of its pathway. Arrows are two-way because the pipeline did not curate directions.

1. acetyl-CoA:demethylphosphinothricin N-acetyltransferase (MNXR18463_i), EC 2.3.1.-
   H(+) + CoA + N-acetyl demethylphosphinothricin <=> acetyl-CoA(4-) + demethyl-phosphinothricin  (intracellular)
   Genes: SH0542